The Consensus Genome-Scale Metabolic Model of Yeast (hongzhonglu/digital_cell_course), a genome-scale metabolic model of Saccharomyces cerevisiae S288C: subsystems with one or two reactions

1. 8-amino-7-oxononanoate synthase
   H+ + L-alanine + pimeloyl-CoA -> 8-amino-7-oxononanoate + carbon dioxide + coenzyme A  (cytoplasm)
   Evidence: PMID 16269718
   Note: model.S(601,77) curated (PR #222)
Subsystem: Biotin metabolism

1. acetyl-CoA C-acetyltransferase, EC 2.3.1.9
   2 acetyl-CoA <-> acetoacetyl-CoA + coenzyme A  (cytoplasm)
   Genes: ERG10
2. acetyl-CoA C-acetyltransferase, EC 2.3.1.9
   2 acetyl-CoA <-> acetoacetyl-CoA + coenzyme A  (mitochondrion)
   Genes: ERG10
Subsystem: Fatty acid degradation

1. methylglyoxal synthase
   dihydroxyacetone phosphate -> methylglyoxal + phosphate  (cytoplasm)
Subsystem: Propanoate metabolism

1. superoxide:superoxide oxidoreductase, EC 1.15.1.1
   2 H+ + 2 superoxide -> hydrogen peroxide + oxygen  (mitochondrion)
   Genes: SOD2
   Note: added after new annotation (PR #142) | rxnDirection curated (PR #227)
2. superoxide:superoxide oxidoreductase, EC 1.15.1.1
   2 H+ + 2 superoxide -> hydrogen peroxide + oxygen  (cytoplasm)
   Genes: SOD1
   Note: added after new annotation (PR #142) | rxnDirection curated (PR #227)
Subsystem: Superoxide metabolism

1. Zinc transporter YKE4
   Zn(2+) [mitochondrion] <-> Zn(2+) [vacuole]
   Genes: ZRC1 or COT1
   Note: added after new annotation (PR #142)
Subsystem: Transport [m, v]

1. 8-oxo-dGTP diphosphohydrolase, EC 3.6.1.55
   H2O + 8-oxo-dGTP -> diphosphate + H+ + 8-oxo-dGMP  (peroxisome)
   Genes: PCD1
   Note: added after new annotation (PR #142) | model.S(608,3642) curated (PR #222) | rxnDirection curated (PR #227)
Subsystem: DNA repair

1. octanoyl-[acp]:protein N6-octanoyltransferase, EC 2.3.1.181
   octanoyl-ACP + Apoprotein <-> ACP1 + Protein N6-(octanoyl)lysine  (mitochondrion)
   Genes: LIP2
   Note: added after new annotation (PR #142)
2. lipoyl-[acp]:protein N6-lipoyltransferase, EC 2.3.1.181
   Apoprotein + Lipoyl-[acp] <-> ACP1 + Protein N6-(lipoyl)lysine  (mitochondrion)
   Genes: LIP2
   Note: added after new annotation (PR #142)
Subsystem: Lipoic acid metabolism

1. D-Glucuronolactone:NAD+ oxidoreductase, EC 1.2.1.3
   2 H2O + NAD + D-Glucuronolactone -> 3 H+ + NADH + D-Glucarate  (cytoplasm)
   Genes: HFD1
   Note: added after new annotation (PR #142) | rxnDirection curated (PR #227)
2. 4-Trimethylammoniobutanal:NAD+ 1-oxidoreductase; 4-Trimethylammoniobutanal:NAD+ oxidoreductase, EC 1.2.1.3
   H2O + NAD + 4-Trimethylammoniobutanal <-> 2 H+ + NADH + 4-Trimethylammoniobutanoate  (cytoplasm)
   Genes: HFD1
   Note: added after new annotation (PR #142) | model.S(601,3658) curated (PR #222)
Subsystem: Ascorbate and aldarate metabolism

1. farnesal:NAD+ oxidoreductase, EC 1.2.1.3
   H2O + NAD + 2-trans,6-trans-Farnesal <-> 2 H+ + NADH + Farnesoic acid  (cytoplasm)
   Genes: HFD1
   Note: added after new annotation (PR #142) | model.S(601,3668) curated (PR #222)
Subsystem: Insect hormone biosynthesis

1. alkaline phosphatase, EC 3.1.3.-
   H2O + cysteamine S-phosphate -> phosphate + cysteamine  (cytoplasm)
   Note: added after the Biolog update (PR #149); rhea:37251;cysteamine S-phosphate_P Source
2. Cysteamine:oxygen oxidoreductase, EC 1.13.11.19
   oxygen + cysteamine -> H+ + hypotaurine  (cytoplasm)
   Note: added after the Biolog update (PR #149); rhea:14409;cysteamine S-phosphate_P Source
Subsystem: Taurine and hypotaurine metabolism